Glyoxylate and dicarboxylate metabolism in an organism or community that the file does not name
Subsystem of SRR9274656.asm1 (Gibbons-Lab/2021_microbiome_course_data), a genome-scale metabolic model of an organism or community that the file does not name. It holds 3 reactions and 4 genes.
The model file names no subsystems; reactions are grouped by the subsystem or pathway that their identifiers have in BiGG, VMH, KEGG or MetaCyc, so a group may be only a fragment of its pathway.

reaction | equation | compartment | EC | gene rule | PMID
DDPGA: 2-dehydro-3-deoxy-phosphogluconate aldolase | 4 Hydroxy 2 oxoglutarate <-> Glyoxylate + Pyruvate | cytosol | 4.1.3.16, 4.1.3.42 | k141_41_74 | -
GLXO1: Glyoxylate oxidase | Glyoxylate + H2O + NAD+ -> 2 H+ + NADH + Oxalate | cytosol | - | k141_34_257 | -
HBCHLR: (3R)-3-Hydroxybutanoyl-CoA hydro-lyase | (R)-3-Hydroxybutyryl-CoA <-> Crotonoyl-CoA + H2O | cytosol | 4.2.1.55 | k141_19_37 or k141_34_81 | -